A KEGG organism pathway
Organism: Klebsiella variicola At-22 (Prokaryotes > Bacteria > Enterobacteria > Klebsiella)
Derived from the reference map by orthology, which does not show that the pathway is active here.

Reaction sequence 1:
1) Acetyl-CoA <=> Acetyl phosphate. Acetyl-CoA + Orthophosphate <=> CoA + Acetyl phosphate (R00230, EC 2.3.1.8). Catalysed by phosphate acetyltransferase: Kvar_1366; putative phosphotransacetylase: Kvar_4523.
2) Acetyl phosphate <=> Acetate. ATP + Acetate <=> ADP + Acetyl phosphate (R00315, EC 2.7.2.1). Catalysed by acetate kinase: Kvar_1367.

Further reactions:
2-Oxoglutarate + Taurine => L-Glutamate + Sulfoacetaldehyde. Taurine + 2-Oxoglutarate <=> Sulfoacetaldehyde + L-Glutamate (R01684, EC 2.6.1.55). Catalysed by taurine---2-oxoglutarate transaminase: Kvar_3796.
Sulfoacetaldehyde => 2-Hydroxyethanesulfonate. Sulfoacetaldehyde + NADPH + H+ <=> 2-Hydroxyethanesulfonate + NADP+ (R02600, EC 1.1.1.313). Catalysed by sulfoacetaldehyde reductase: Kvar_3797.
Taurine => 5-L-Glutamyl-taurine. (5-L-Glutamyl)-peptide + Taurine <=> Peptide + 5-L-Glutamyl-taurine (R01687, EC 2.3.2.2). Catalysed by gamma-glutamyltranspeptidase / glutathione hydrolase: Kvar_0293.
Taurine => Aminoacetaldehyde + Sulfite. Taurine + 2-Oxoglutarate + Oxygen <=> Sulfite + Aminoacetaldehyde + Succinate + CO2 (R05320, EC 1.14.11.17). Catalysed by taurine dioxygenase: Kvar_4068.

This pathway is Taurine and hypotaurine metabolism - Klebsiella variicola At-22.
KEGG pathway kva00430
Class: Metabolism > Metabolism of other amino acids

Modules complete in this genome:
Phosphate acetyltransferase-acetate kinase pathway, acetyl-CoA => acetate (M00579)
